One subsystem of P1_A1 (Mvgnu/glyclact), a genome-scale metabolic model of an organism or community that the file does not name: 4 reactions.
The model file names no subsystems; reactions are grouped by the subsystem or pathway that their identifiers have in BiGG, VMH, KEGG or MetaCyc, so a group may be only a fragment of its pathway.

Boundary reactions, extracellular space, leaves the system: Acetamide; 2-Aminoethylphosphonate; Hydroxylamine.

Boundary reactions, cytosol, both ways: Biotin.

Subsystem: Transport of unknown mechanism